Pathway: Carbon metabolism - Mycoplasma sp. 1654_15
KEGG pathway mycp01200
Organism: Mycoplasma sp. 1654_15 (Prokaryotes > Bacteria > Mycoplasmatota > Mycoplasma)
Projected from a reference pathway through KEGG orthologs, so not all of it need apply to this organism.
Only part of this genome's gene assignments is listed here.
Class: Pathway map

[Formaldehyde assimilation, ribulose monophosphate pathway (module M00345, partly present)]
(1) D-Ribulose 5-phosphate + Formaldehyde <=> D-arabino-Hex-3-ulose 6-phosphate. Reaction R05338.
(2) D-arabino-Hex-3-ulose 6-phosphate <=> D-Fructose 6-phosphate. Reaction R05339.
(3) D-Fructose 6-phosphate => D-Fructose 1,6-bisphosphate. ATP + D-Fructose 6-phosphate <=> ADP + D-Fructose 1,6-bisphosphate (R00756, EC 2.7.1.11). Catalysed by 6-phosphofructokinase 1: pfkA (HF996_00915).
(4) D-Fructose 1,6-bisphosphate <=> D-Glyceraldehyde 3-phosphate. D-Fructose 1,6-bisphosphate <=> Glycerone phosphate + D-Glyceraldehyde 3-phosphate (R01068, EC 4.1.2.13). Catalysed by fructose-bisphosphate aldolase, class II: fba (HF996_03430).

[Further reactions]
  3-Phospho-D-glyceroyl phosphate <=> D-Glyceraldehyde 3-phosphate. D-Glyceraldehyde 3-phosphate + Orthophosphate + NAD+ <=> 3-Phospho-D-glyceroyl phosphate + NADH + H+ (R01061, EC 1.2.1.12). Catalysed by glyceraldehyde 3-phosphate dehydrogenase (phosphorylating): gap (HF996_00370).
  D-Erythrose 4-phosphate + Glycerone phosphate => Sedoheptulose 1,7-bisphosphate. Sedoheptulose 1,7-bisphosphate <=> Glycerone phosphate + D-Erythrose 4-phosphate (R01829, EC 4.1.2.13). Catalysed by fructose-bisphosphate aldolase, class II: fba.
  D-Ribose 5-phosphate <=> D-Ribulose 5-phosphate (R01056, EC 5.3.1.6). Catalysed by ribose 5-phosphate isomerase B: rpiB (HF996_00255).
  2-Phospho-D-glycerate <=> Phosphoenolpyruvate. 2-Phospho-D-glycerate <=> Phosphoenolpyruvate + H2O (R00658, EC 4.2.1.11). Catalysed by enolase 1/2/3: eno (HF996_01340).
  Phosphoenolpyruvate => Pyruvate. ATP + Pyruvate <=> ADP + Phosphoenolpyruvate (R00200, EC 2.7.1.40). Catalysed by pyruvate kinase: pyk (HF996_01160).
  Pyruvate => Acetyl-CoA. Pyruvate + CoA + NAD+ <=> Acetyl-CoA + CO2 + NADH + H+ (R00209, EC 1.2.1.104). Catalysed by pyruvate dehydrogenase E1 component subunit alpha: pdhA (HF996_01100).

[Modules complete in this genome]
  Glycolysis, core module involving three-carbon compounds (M00002)
  Glycolysis (Embden-Meyerhof pathway), glucose => pyruvate (M00001)
